AraGEM3 (AsaLap/PlantGEMs): Propanoate metabolism
Organism: Arabidopsis thaliana
15 reactions and 22 genes.

- S-Adenosyl-L-methionine => 1-Aminocyclopropane-1-carboxylate + 5'-Methylthioadenosine in the cytosol. 1-aminocyclopropane-1-carboxylate synthase 2 / ACC synthase 2 (ACS2) (ACC1) (EC 4.4.1.14), encoded by ACS4 or ACS9 or ACS1 or ACS8 or ACS5.
- 2 Acetyl-CoA <=> CoA_m + Acetoacetyl-CoA in the mitochondrion. acetyl-CoA C-acyltransferase, putative / 3-ketoacyl-CoA thiolase, putative (EC 2.3.1.9), encoded by ACAT2.
- 2 Acetyl-CoA <=> CoA + Acetoacetyl-CoA in the plastid. acetyl-CoA C-acyltransferase, putative / 3-ketoacyl-CoA thiolase, putative (EC 2.3.1.9), encoded by ACAT2.
- 2 Acetyl-CoA <=> CoA_x + Acetoacetyl-CoA in the peroxisome. acetyl-CoA C-acyltransferase, putative / 3-ketoacyl-CoA thiolase, putative (EC 2.3.1.9), encoded by ACAT2.
- ATP_p + Acetyl-CoA + HCO3- => ADP_p + Orthophosphate_p + Malonyl-CoA in the plastid. acetyl-CoA carboxylase 1 (ACC1) (EC 6.4.1.2), encoded by ACC1 or CAC3.
- 2-Hydroxybutanoic acid + NAD+ => 2-Oxobutanoate + NADH + H+_c in the cytosol. L-lactate dehydrogenase, putative (EC 1.1.1.27), encoded by AT4G17260.
- ATP_c + Propanoate <=> Pyrophosphate_c + Propinol adenylate in the cytosol. acetyl-CoA synthetase (acetate-CoA ligase), putative (EC 6.2.1.17), no gene assigned.
- Propinol adenylate + CoA_c <=> AMP_c + Propanoyl-CoA in the cytosol. acetyl-CoA synthetase (acetate-CoA ligase), putative (EC 6.2.1.17), no gene assigned.
- Electron-transferring flavoprotein + Propanoyl-CoA <=> Reduced electron-transferring flavoprotein + Propenoyl-CoA in the cytosol. acyl-CoA dehydrogenase-related (EC 1.3.99.3), encoded by IBR3.
- 3-Hydroxypropionyl-CoA <=> Propenoyl-CoA + H2O_c in the cytosol. enoyl-CoA hydratase/isomerase family protein (EC 4.2.1.17), encoded by MFP2 or ECHIA or AT4G16800 or AIM1.
- 2-Propyn-1-al + NAD+ + H2O_c => Propynoate + NADH in the cytosol. aldehyde dehydrogenase, mitochondrial (ALDH3) (EC 1.2.1.3), encoded by ALDH2B7 or ALDH7B4 or ALDH2B4 or ALDH3I1.
- Malonyl-CoA => Acetyl-CoA + CO2_c in the cytosol. malonyl-CoA decarboxylase family protein (EC 4.1.1.9), no gene assigned.
- 2 Acetyl-CoA <=> CoA_c + Acetoacetyl-CoA in the cytosol. acetyl-CoA C-acyltransferase, putative / 3-ketoacyl-CoA thiolase, putative (EC 2.3.1.16, 2.3.1.9), encoded by PKT4 or PKT3 or ACAT2 or KAT5.
- (S)-Methylmalonate semialdehyde + CoA_c + NAD+ => Propanoyl-CoA + CO2_c + NADH + H+_c in the cytosol. methylmalonate-semialdehyde dehydrogenase, putative (EC 1.2.1.27), encoded by ALDH6B2.
- ATP_c + Acetyl-CoA + HCO3- => ADP_c + Orthophosphate_c + Malonyl-CoA in the cytosol. acetyl-CoA carboxylase 1 (ACC1) (EC 6.4.1.2), encoded by ACC1 or CAC3.